De Novo Triacylglycerol Biosynthesis TG(15:0/15:0/18:3(6Z,9Z,12Z)) (SMP0088763, PW089782)

Organism: Rattus norvegicus
Category: Metabolic
Propagated by homology from PW017839

Summary:
A triglyceride (TG, triacylglycerol, TAG, or triacylglyceride) is an ester derived from glycerol and three fatty acids. Triglycerides are the main constituents of body fat in humans and other animals, as well as vegetable fat. They are also present in the blood to enable the bidirectional transference of adipose fat and blood glucose from the liver, and are a major component of human skin oils (Wikipedia). De novo biosynthesis of triglycerides is also known as the phosphatidic acid pathway, and it is mainly associated with the liver and adipose tissue. All membrane-localized enzymes are coloured dark green in the image. First, dihydroxyacetone phosphate (or glycerone phosphate) from glycolysis is used by the cytosolic enzyme glycerol-3-phosphate dehydrogenase [NAD(+)] to synthesize sn-glycerol 3-phosphate. Second, the mitochondrial outer membrane enzyme glycerol-3-phosphate acyltransferase esterifies an acyl-group to the sn-1 position of sn-glycerol 3-phosphate to form 1-acyl-sn-glycerol 3-phosphate (lysophosphatidic acid or LPA). The next three steps are localized to the endoplasmic reticulum membrane. The enzyme 1-acyl-sn-glycerol-3-phosphate acyltransferase converts LPA into phosphatidic acid (1,2-diacyl-sn-glycerol 3-phosphate) by esterifying an acyl-group to the sn-2 position of the glycerol backbone. Next, magnesium-dependent phosphatidate phosphatase catalyzes the conversion of phosphatidic acid into diacylglycerol. Last, the enzyme diacylglycerol O-acyltransferase synthesizes triacylglycerol from diacylglycerol and a fatty acyl-CoA.

Reactions:
1. NADH + Dihydroxyacetone phosphate + Hydrogen Ion => NAD + Glycerol 3-phosphate; catalysed by Glycerol-3-phosphate dehydrogenase [NAD(+)], cytoplasmic (Gpd1l)
2. Pentadecanoyl-CoA + Glycerol 3-phosphate => Coenzyme A + LPA(15:0/0:0); catalysed by Glycerol-3-phosphate acyltransferase 2, mitochondrial (Gpat2)
3. Transport: LPA(15:0/0:0) [Mitochondrial Outer Membrane] => LPA(15:0/0:0) [Endoplasmic Reticulum Membrane]
4. Pentadecanoyl-CoA + LPA(15:0/0:0) => Coenzyme A + PA(15:0/15:0); catalysed by 1-acylglycerol-3-phosphate O-acyltransferase 1
5. Water + PA(15:0/15:0) => Phosphate + DG(15:0/15:0/0:0); catalysed by Lipin 2
6. gamma-Linolenoyl-CoA + DG(15:0/15:0/0:0) => Coenzyme A + TG(15:0/15:0/18:3(6Z,9Z,12Z)); catalysed by Diacylglycerol O-acyltransferase (Dgat1)

Linked pathways:
Glycolysis via Dihydroxyacetone phosphate

Proteins:
Glycerol-3-phosphate dehydrogenase [NAD(+)] (Gpd1l, D3ZAP9); Glycerol-3-phosphate acyltransferase 2, mitochondrial (Gpat2, D3ZI76); 1-acylglycerol-3-phosphate O-acyltransferase 1; Lipin 2; Diacylglycerol O-acyltransferase 1 (Dgat1, Q9ERM3)

Metabolites:
Coenzyme A; DG(15:0/15:0/0:0); Dihydroxyacetone phosphate; Glycerol 3-phosphate; Hydrogen Ion; LPA(15:0/0:0); NAD; NADH; PA(15:0/15:0); Pentadecanoyl-CoA; Phosphate; TG(15:0/15:0/18:3(6Z,9Z,12Z)); Water; gamma-Linolenoyl-CoA